Anaplerotic Reactions in an organism or community that the file does not name
Subsystem of GCF_964239715.1 (pascalaldo/bigg_models_data), a genome-scale metabolic model of an organism or community that the file does not name. It holds 3 reactions and 3 genes.
The model file names no subsystems; reactions are grouped by the subsystem or pathway that their identifiers have in BiGG, VMH, KEGG or MetaCyc, so a group may be only a fragment of its pathway.

1. Malic enzyme (NAD), EC 1.1.1.38, 1.1.1.39
   L-Malate + NAD+ → CO2 + NADH + Pyruvate  (cytosol)
   Genes: CLOINNGCF_964239715_08265
   Rhea 12653, 12654; KEGG R00214; MetaNetX MNXR101446

2. Malic enzyme (NADP), EC 1.1.1.40
   L-Malate + NADP+ → CO2 + NADPH + Pyruvate  (cytosol)
   Genes: CLOINNGCF_964239715_08265
   Rhea 18253, 18254; KEGG R00216; MetaNetX MNXR101443

3. Inorganic diphosphatase, EC 3.6.1.1
   H2O + Diphosphate → H+ + 2 Phosphate  (cytosol)
   Genes: CLOINNGCF_964239715_00110 or CLOINNGCF_964239715_00665
   Rhea 24576, 24577; KEGG R00004; MetaNetX MNXR100808

Genes: CLOINNGCF_964239715_08265, CLOINNGCF_964239715_00110, CLOINNGCF_964239715_00665